Transport in Lactiplantibacillus plantarum WCFS1
Subsystem of MD1 (SystemsBioinformatics/pub-data), a genome-scale metabolic model of Lactiplantibacillus plantarum WCFS1. It holds 37 reactions and 54 genes.

reaction | equation | compartment | EC | gene rule | PMID
Glycerol transport via channel | Glycerol [extracellular space] => Glycerol [cytosol] | several | - | lp_3436 or lp_0372 | -
D-glucose transport via PEP:Pyr PTS | Phosphoenolpyruvate [cytosol] + D-Glucose [extracellular space] => D-Glucose 6-phosphate [cytosol] + Pyruvate [cytosol] | several | - | lp_1274 and lp_1273 and (lp_0576 or lp_0575 or lp_0577) | -
L lysine reversible transport via proton symport | L-Lysine [extracellular space] + H+ [extracellular space] <=> H+ [cytosol] + L-Lysine [cytosol] | several | - | lp_1008 | -
N acetylgalactosamine PTS | Phosphoenolpyruvate [cytosol] + N Acetyl D galactosamine [extracellular space] => Pyruvate [cytosol] + N Acetyl D galactosamine 6 phosphate C8H16NO9P [cytosol] | several | - | lp_1274 and lp_1273 | -
Mannitol transport via PEP:Pyr PTS | Phosphoenolpyruvate [cytosol] + D-Mannitol [extracellular space] => Pyruvate [cytosol] + D-Mannitol 1-phosphate [cytosol] | several | - | lp_0230 and lp_1274 and lp_0232 and lp_1273 | -
L valine reversible transport via proton symport | L-Valine [extracellular space] + H+ [extracellular space] <=> H+ [cytosol] + L-Valine [cytosol] | several | - | lp_2213 | -
Uracil transport in via proton symport | H+ [extracellular space] + Uracil [extracellular space] => H+ [cytosol] + Uracil [cytosol] | several | - | lp_2371 | -
N-Acetyl-D-glucosamine transport via PEP:Pyr PTS | N-Acetyl-D-glucosamine [extracellular space] + Phosphoenolpyruvate [cytosol] => Pyruvate [cytosol] + N-Acetyl-D-glucosamine 6-phosphate [cytosol] | several | - | (lp_1274 and lp_1273) or (lp_1274 and lp_1273) | -
Phosphate transport via ABC system | Phosphate [extracellular space] + H2O [cytosol] + ATP [cytosol] => 2 Phosphate [cytosol] + ADP [cytosol] + H+ [cytosol] | several | 3.6.3.27 | lp_0748 and lp_0733 and lp_0749 and lp_0747 and lp_0750 | -
Glycine reversible transport via proton symport | Glycine [extracellular space] + H+ [extracellular space] <=> H+ [cytosol] + Glycine [cytosol] | several | - | lp_3339 | -
Xanthine transport in via proton symport | Xanthine [extracellular space] + H+ [extracellular space] => H+ [cytosol] + Xanthine [cytosol] | several | - | lp_2710 | -
Guanine reversible transport via proton symport | H+ [extracellular space] + Guanine [extracellular space] => Guanine [cytosol] + H+ [cytosol] | several | - | lp_2712 | -
Ammonia reversible transport | Ammonium [extracellular space] <=> Ammonium [cytosol] | several | - | lp_0349 | -
D-mannose transport via PEP:Pyr PTS | Phosphoenolpyruvate [cytosol] + D-Mannose [extracellular space] => Pyruvate [cytosol] + D-Mannose 6-phosphate [cytosol] | several | - | lp_1274 and lp_1273 and (lp_0576 or lp_0575 or lp_0577) | -
L-glutamine transport via ABC system | L-Glutamine [extracellular space] + H2O [cytosol] + ATP [cytosol] => Phosphate [cytosol] + L-Glutamine [cytosol] + ADP [cytosol] + H+ [cytosol] | several | 3.6.3.21 | lp_0802 and lp_0803 | -
L isoleucine reversible transport via proton symport | L-Isoleucine [extracellular space] + H+ [extracellular space] <=> L-Isoleucine [cytosol] + H+ [cytosol] | several | - | lp_2213 | -
D-sorbitol transport via PEP:Pyr PTS | Phosphoenolpyruvate [cytosol] + D-Sorbitol [extracellular space] => Pyruvate [cytosol] + D-Sorbitol 6-phosphate [cytosol] | several | - | lp_1274 and lp_1273 | -
Iron (III) transport via ABC system | H2O [cytosol] + ATP [cytosol] + Iron (Fe3+) [extracellular space] => Phosphate [cytosol] + H+ [cytosol] + ADP [cytosol] + Iron (Fe3+) [cytosol] | several | 3.6.3.30 | lp_3104 and lp_3105 and lp_3106 and lp_3103 | -
L-glutamate transport via ABC system | L-Glutamate [extracellular space] + H2O [cytosol] + ATP [cytosol] => L-Glutamate [cytosol] + Phosphate [cytosol] + ADP [cytosol] + H+ [cytosol] | several | 3.6.3.21 | lp_3210 and lp_2110 | -
D-ribose transport via ABC system | D-Ribose [extracellular space] + H2O [cytosol] + ATP [cytosol] => D-Ribose [cytosol] + Phosphate [cytosol] + ADP [cytosol] + H+ [cytosol] | several | 3.6.3.17 | lp_3661 | -
Manganese transport via ABC system | Manganese [extracellular space] + H2O [cytosol] + ATP [cytosol] => Manganese [cytosol] + Phosphate [cytosol] + ADP [cytosol] + H+ [cytosol] | several | 3.6.3.35 | lp_1097 and lp_1095 and lp_1096 | -
Hypoxanthine reversible transport via proton symport | H+ [extracellular space] + Hypoxanthine [extracellular space] => H+ [cytosol] + Hypoxanthine [cytosol] | several | - | lp_2712 | -
Putrescine transport via ABC system | H2O [cytosol] + Putrescine [extracellular space] + ATP [cytosol] => ADP [cytosol] + Phosphate [cytosol] + H+ [cytosol] + Putrescine [cytosol] | several | 3.6.3.31 | lp_0316 and lp_0318 and lp_0317 and lp_0315 | -
Sucrose transport via PEP:Pyr PTS | Phosphoenolpyruvate [cytosol] + Sucrose [extracellular space] => Pyruvate [cytosol] + Sucrose 6-phosphate [cytosol] | several | - | (lp_1274 and lp_3522 and lp_1273) or (lp_1274 and lp_1273) | -
D galactose transport in via proton symport | H+ [extracellular space] + D-Galactose [extracellular space] => D-Galactose [cytosol] + H+ [cytosol] | several | - | lp_3486 | -
Glycine betaine transport via ABC system | H2O [cytosol] + ATP [cytosol] + Glycine betaine [extracellular space] => ADP [cytosol] + Phosphate [cytosol] + Glycine betaine [cytosol] + H+ [cytosol] | several | - | lp_1607 or (lp_0368 and lp_0367) | -
Iron (II) transport via ABC system | Fe2+ [extracellular space] + H2O [cytosol] + ATP [cytosol] => Phosphate [cytosol] + Fe2+ [cytosol] + ADP [cytosol] + H+ [cytosol] | several | - | lp_1466 | -
Choline transport via ABC system | Choline [extracellular space] + H2O [cytosol] + ATP [cytosol] => Phosphate [cytosol] + Choline [cytosol] + ADP [cytosol] + H+ [cytosol] | several | - | lp_0368 and lp_0367 | -
2 Aminoethyl phosphonate AEP transport via ABC system | 2 Aminoethyl phosphonate [extracellular space] + H2O [cytosol] + ATP [cytosol] => Phosphate [cytosol] + ADP [cytosol] + H+ [cytosol] + 2 Aminoethyl phosphonate [cytosol] | several | - | (lp_0713 and lp_0714) or lp_0714 | -
L-proline transport via ABC system | L-Proline [extracellular space] + H2O [cytosol] + ATP [cytosol] => Phosphate [cytosol] + L-Proline [cytosol] + ADP [cytosol] + H+ [cytosol] | several | - | lp_1607 | -
D-methionine transport via ABC system | D-Methionine [extracellular space] + H2O [cytosol] + ATP [cytosol] => Phosphate [cytosol] + D-Methionine [cytosol] + ADP [cytosol] + H+ [cytosol] | several | - | (lp_1745 and lp_1744) or (lp_1745 and lp_1744) or (lp_1746 and lp_1744 and lp_1745) or (lp_1745 and lp_1744) | -
D-fructose transport via PEP:Pyr PTS | D-Fructose [extracellular space] + Phosphoenolpyruvate [cytosol] => D-Fructose 1-phosphate [cytosol] + Pyruvate [cytosol] | several | - | (lp_1274 and lp_1273 and (lp_0576 or lp_0575 or lp_0577)) or (lp_1274 and lp_1273 and lp_2097) | -
D gluconate transport via proton symport | H+ [extracellular space] + D Gluconate [extracellular space] <=> D Gluconate [cytosol] + H+ [cytosol] | several | - | lp_1249 | -
D-serine transport via proton symport | H+ [extracellular space] + D-Serine [extracellular space] <=> D-Serine [cytosol] + H+ [cytosol] | several | - | lp_3339 | -
L leucine reversible transport via proton symport | H+ [extracellular space] + L-Leucine [extracellular space] <=> L-Leucine [cytosol] + H+ [cytosol] | several | - | lp_2213 | -
Cellobiose transport via PEPPyr PTS | Phosphoenolpyruvate [cytosol] + Cellobiose [extracellular space] => Pyruvate [cytosol] + 6-Phospho-beta-D-glucosyl-(1,4)-D-glucose [cytosol] | several | - | (lp_1274 and lp_1273) or (lp_2780 and lp_3009 and lp_3010 and lp_1274 and lp_1273) | -
Trehalose transport via PEP:Pyr PTS | Phosphoenolpyruvate [cytosol] + Trehalose [extracellular space] => Pyruvate [cytosol] + Alpha,alpha'-Trehalose 6-phosphate [cytosol] | several | 2.7.1.69 | lp_1274 and lp_0264 and lp_1273 | -

Genes: lp_3436, lp_0372, lp_1274, lp_1273, lp_0576, lp_0575, lp_0577, lp_1008, lp_0230, lp_0232, lp_2213, lp_2371, lp_0748, lp_0733, lp_0749, lp_0747, lp_0750, lp_3339, lp_2710, lp_2712, lp_0349, lp_0802, lp_0803, lp_3104, lp_3105, lp_3106, lp_3103, lp_3210, lp_2110, lp_3661, lp_1097, lp_1095, lp_1096, lp_0316, lp_0318, lp_0317, lp_0315, lp_3522, lp_3486, lp_1607, lp_0368, lp_0367, lp_1466, lp_0713, lp_0714, lp_1745, lp_1744, lp_1746, lp_2097, lp_1249, lp_2780, lp_3009, lp_3010, lp_0264